One subsystem of 888746.3 (emmamglass/ProbioticsAndWomensHealth), a genome-scale metabolic model of Streptococcus peroris ATCC 700780: 5 reactions and 2 genes.
The model file names no subsystems; reactions are grouped by the subsystem or pathway that their identifiers have in BiGG, VMH, KEGG or MetaCyc, so a group may be only a fragment of its pathway.
Identifiers like bcir:C2I06_20200 are KEGG genes, often of other species, which seem to stand in for this genome's matching genes.

reaction | equation | compartment | EC | gene rule | PMID
Chloroacetic acid halidohydrolase | Chloroacetic acid + H2O <=> Cl- + Glycolate + H+ | cytosol | 3.8.1.2, 3.8.1.3 | bcir:C2I06_20200 | -
LINB2-RXN | 2,4,5-Trichloro-2,5-cyclohexadiene-1-ol + H2O <=> 2,5-Dichloro-2,5-cyclohexadiene-1,4-diol + H+ + Cl- | cytosol | 3.8.1.5 | dia:Dtpsy_1592 | -
1,3,4,6-Tetrachloro-1,4-cyclohexadiene chlorohydrolase | 1,3,4,6-Tetrachloro-1,4-cyclohexadiene + H2O <=> H+ + Cl- + 2,4,5-Trichloro-2,5-cyclohexadiene-1-ol | cytosol | 3.8.1.5 | dia:Dtpsy_1592 | -
beta-hexachlorocyclohexane halidohydrolase | beta-BHC + H2O <=> beta-2,3,4,5,6-Pentachlorocyclohexanol + H+ + Cl- | cytosol | 3.8.1.5 | dia:Dtpsy_1592 | -
beta-2,3,4,5,6-Pentachlorocyclohexanol halidohydrolase | H2O + beta-2,3,4,5,6-Pentachlorocyclohexanol <=> beta-2,3,5,6-Tetrachloro-1,4-cyclohexanediol + H+ + Cl- | cytosol | 3.8.1.5 | dia:Dtpsy_1592 | -

Genes: bcir:C2I06_20200, dia:Dtpsy_1592

Subsystem: Chlorocyclohexane and chlorobenzene degradation